One subsystem of Draft network merged draft, a genome-scale metabolic model of Ralstonia pseudosolanacearum GMI1000: 105 reactions.
The model file names no subsystems; reactions are grouped by the subsystem or pathway that their identifiers have in BiGG, VMH, KEGG or MetaCyc, so a group may be only a fragment of its pathway.

- H2O + 2',3'-Cyclic UMP => H+ + 3 UMP C9H11N2O9P in the periplasm. 2',3'-cyclic-nucleotide phosphodiesterase (UMP) (periplasm) (EC 3.1.4.16), no gene assigned.
- H2O + 3 UMP C9H11N2O9P => Phosphate + Uridine in the periplasm. 3'-nucleotidase (UMP) (periplasm) (EC 3.1.3.6), no gene assigned.
- ATP C10H12N5O13P3 + 2 H+ + 2 Flavodoxin reduced => 2 Flavodoxin semi oxidized + DATP C10H12N5O12P3 + H2O in the cytosol. Ribonucleoside-triphosphate reductase (ATP) (flavodoxin), no gene assigned.
- ATP C10H12N5O13P3 + DADP C10H12N5O9P2 <=> ADP C10H12N5O10P2 + DATP C10H12N5O12P3 in the cytosol. Nucleoside-diphosphate kinase (ATP:dADP) (EC 2.7.4.6), no gene assigned.
- DATP C10H12N5O12P3 + H2O => DAMP C10H12N5O6P + H+ + Diphosphate in the cytosol. Nucleoside triphosphate pyrophosphorylase (datp) (EC 3.6.1.19, 3.6.1.9), no gene assigned.
- DAMP C10H12N5O6P + H2O => Phosphate + Deoxyadenosine in the cytosol. 5'-nucleotidase (dAMP) (EC 3.1.3.5, 3.1.3.89), no gene assigned.
- Phosphate + Deoxyadenosine <=> 2-Deoxy-D-ribose 1-phosphate + Adenine in the cytosol. Purine-nucleoside phosphorylase (Deoxyadenosine) (EC 2.4.2.1), no gene assigned.
- Phosphate + Deoxyguanosine <=> 2-Deoxy-D-ribose 1-phosphate + Guanine in the cytosol. Purine-nucleoside phosphorylase (Deoxyguanosine) (EC 2.4.2.1, 2.4.2.4), no gene assigned.
- Phosphate + Deoxyinosine <=> 2-Deoxy-D-ribose 1-phosphate + Hypoxanthine in the cytosol. Purine-nucleoside phosphorylase (Deoxyinosine) (EC 2.4.2.1, 2.4.2.4), no gene assigned.
- Phosphate + Deoxyuridine <=> Uracil + 2-Deoxy-D-ribose 1-phosphate in the cytosol. Deoxyuridine phosphorylase (EC 2.4.2.1, 2.4.2.2, 2.4.2.3), no gene assigned.
- Phosphate + Thymidine C10H14N2O5 <=> Thymine C5H6N2O2 + 2-Deoxy-D-ribose 1-phosphate in the cytosol. Thymidine phosphorylase (EC 2.4.2.2, 2.4.2.4), no gene assigned.
- Uracil + H+ + Nicotinamide adenine dinucleotide - reduced + O2 => Nicotinamide adenine dinucleotide + Ureidoacrylate peracid in the cytosol. Pyrimidine oxygenase, no gene assigned.
- Uridine + Phosphate <=> Uracil + Alpha-D-Ribose 1-phosphate in the cytosol. Pyrimidine-nucleoside phosphorylase (uracil) (EC 2.4.2.2, 2.4.2.3), no gene assigned.
- Phosphate + Guanosine <=> Alpha-D-Ribose 1-phosphate + Guanine in the cytosol. Purine-nucleoside phosphorylase (Guanosine) (EC 2.4.2.1, 2.4.2.15), no gene assigned.
- Guanine + 5-Phospho-alpha-D-ribose 1-diphosphate => GMP C10H12N5O8P + Diphosphate in the cytosol. Guanine phosphoribosyltransferase (EC 2.4.2.22, 2.4.2.7, 2.4.2.8), no gene assigned.
- ATP C10H12N5O13P3 + GMP C10H12N5O8P <=> ADP C10H12N5O10P2 + GDP C10H12N5O11P2 in the cytosol. Guanylate kinase (GMP:ATP) (EC 2.7.4.8), no gene assigned.
- GMP C10H12N5O8P + H2O => Phosphate + Guanosine in the cytosol. 5'-nucleotidase (GMP) (EC 3.1.3.5), no gene assigned.
- H+ + Guanine + H2O => Xanthine + Ammonium in the cytosol. Guanine deaminase (EC 3.5.4.3), no gene assigned.
- Xanthosine + Phosphate <=> Xanthine + Alpha-D-Ribose 1-phosphate in the cytosol. Purine-nucleoside phosphorylase (Xanthosine) (EC 2.4.2.-, 2.4.2.1), no gene assigned.
- Phosphate + Adenosine <=> Alpha-D-Ribose 1-phosphate + Adenine in the cytosol. Purine-nucleoside phosphorylase (Adenosine) (EC 2.4.2.1), no gene assigned.
- 5-Phospho-alpha-D-ribose 1-diphosphate + Adenine => AMP C10H12N5O7P + Diphosphate in the cytosol. Adenine phosphoribosyltransferase (EC 2.4.2.7, 2.4.2.8), no gene assigned.
- Phosphate + Inosine <=> Alpha-D-Ribose 1-phosphate + Hypoxanthine in the cytosol. Purine-nucleoside phosphorylase (Inosine) (EC 2.4.2.1, 2.4.2.15), no gene assigned.
- Nicotinamide adenine dinucleotide + Hypoxanthine + H2O => Xanthine + H+ + Nicotinamide adenine dinucleotide - reduced in the cytosol. Hypoxanthine dehydrogenase (EC 1.17.1.4), no gene assigned.
- Xanthine + Nicotinamide adenine dinucleotide + H2O => H+ + Nicotinamide adenine dinucleotide - reduced + Urate C5H4N4O3 in the cytosol. Xanthine dehydrogenase (EC 1.17.1.4), no gene assigned.
- Xanthine + 5-Phospho-alpha-D-ribose 1-diphosphate => Diphosphate + Xanthosine 5'-phosphate in the cytosol. Xanthine phosphoribosyltransferase (EC 2.4.2.22, 2.4.2.8), no gene assigned.
- Xanthosine 5'-phosphate + H2O => Xanthosine + Phosphate in the cytosol. 5'-nucleotidase (XMP) (EC 3.1.3.5), no gene assigned.
- Xanthosine + H2O => Xanthine + D-Ribose in the cytosol. Xanthosine hydrolase (EC 3.2.2.1), no gene assigned.
- Hypoxanthine + 5-Phospho-alpha-D-ribose 1-diphosphate => Diphosphate + IMP C10H11N4O8P in the cytosol. Hypoxanthine phosphoribosyltransferase (Hypoxanthine) (EC 2.4.2.8), no gene assigned.
- IMP C10H11N4O8P + H2O => Phosphate + Inosine in the cytosol. 5'-nucleotidase (IMP) (EC 3.1.3.5, 3.1.3.99), no gene assigned.
- Inosine + H2O => D-Ribose + Hypoxanthine in the cytosol. Inosine hydrolase (EC 3.2.2.1, 3.2.2.2, 3.2.2.8), no gene assigned.
- H+ + Deoxyadenosine + H2O => Ammonium + Deoxyinosine in the cytosol. Deoxyadenosine deaminase (EC 3.5.4.4), no gene assigned.
- DAMP C10H12N5O6P + ATP C10H12N5O13P3 <=> ADP C10H12N5O10P2 + DADP C10H12N5O9P2 in the cytosol. Deoxyadenylate kinase (EC 2.7.4.11, 2.7.4.13, 2.7.4.3), no gene assigned.
- H+ + 2 ATP C10H12N5O13P3 => Diphosphate + P1,P4-Bis(5'-adenosyl) tetraphosphate in the cytosol. Ap4A synthetase (EC 2.7.7), no gene assigned.
- ATP C10H12N5O13P3 + GDP C10H12N5O11P2 <=> ADP C10H12N5O10P2 + GTP C10H12N5O14P3 in the cytosol. Nucleoside-diphosphate kinase (ATP:GDP) (EC 2.7.4.6), no gene assigned.
- ATP C10H12N5O13P3 + UMP C9H11N2O9P <=> ADP C10H12N5O10P2 + UDP C9H11N2O12P2 in the cytosol. UMP kinase (EC 2.7.4.14, 2.7.4.22, 2.7.4.4), no gene assigned.
- ATP C10H12N5O13P3 + UDP C9H11N2O12P2 <=> ADP C10H12N5O10P2 + UTP C9H11N2O15P3 in the cytosol. Nucleoside-diphosphate kinase (ATP:UDP) (EC 2.7.4.6), no gene assigned.
- UTP C9H11N2O15P3 + Reduced thioredoxin => Oxidized thioredoxin + DUTP C9H11N2O14P3 + H2O in the cytosol. Ribonucleoside triphosphate reductase  UTP (EC 1.17.4.2), no gene assigned.
- ATP C10H12N5O13P3 + DUDP C9H11N2O11P2 <=> ADP C10H12N5O10P2 + DUTP C9H11N2O14P3 in the cytosol. Nucleoside-diphosphate kinase (ATP:dUDP) (EC 2.7.4.6), no gene assigned.
- DUTP C9H11N2O14P3 + H2O => H+ + Diphosphate + DUMP C9H11N2O8P in the cytosol. DUTP diphosphatase (EC 3.6.1.-, 3.6.1.23, 3.6.1.9), no gene assigned.
- DUMP C9H11N2O8P + 5,10-Methylenetetrahydrofolate => 7,8-Dihydrofolate + DTMP C10H13N2O8P in the cytosol. Thymidylate synthase (EC 2.1.1.45), no gene assigned.
- ATP C10H12N5O13P3 + DTMP C10H13N2O8P <=> ADP C10H12N5O10P2 + DTDP C10H13N2O11P2 in the cytosol. DTMP kinase (EC 2.7.4.12, 2.7.4.13, 2.7.4.9), no gene assigned.
- ATP C10H12N5O13P3 + DTDP C10H13N2O11P2 <=> ADP C10H12N5O10P2 + DTTP C10H13N2O14P3 in the cytosol. Nucleoside-diphosphate kinase (ATP:dTDP) (EC 2.7.4.6), no gene assigned.
- DTMP C10H13N2O8P + H2O => Phosphate + Thymidine C10H14N2O5 in the cytosol. 5'-nucleotidase (dTMP) (EC 3.1.3.35, 3.1.3.5, 3.1.3.89), no gene assigned.
- ATP C10H12N5O13P3 + DUMP C9H11N2O8P <=> ADP C10H12N5O10P2 + DUDP C9H11N2O11P2 in the cytosol. Uridylate kinase (dUMP) (EC 2.7.4.13, 2.7.4.4, 2.7.4.9), no gene assigned.
- DUMP C9H11N2O8P + H2O => Phosphate + Deoxyuridine in the cytosol. 5'-nucleotidase (dUMP) (EC 3.1.3.5, 3.1.3.89), no gene assigned.
- 2 H+ + 2 Flavodoxin reduced + UTP C9H11N2O15P3 => DUTP C9H11N2O14P3 + 2 Flavodoxin semi oxidized + H2O in the cytosol. Ribonucleoside-triphosphate reductase (UTP) (flavodoxin), no gene assigned.
- UDP C9H11N2O12P2 + Reduced thioredoxin => Oxidized thioredoxin + DUDP C9H11N2O11P2 + H2O in the cytosol. Ribonucleoside-diphosphate reductase (UDP) (EC 1.17.4.1), no gene assigned.
- UDP C9H11N2O12P2 + Glutaredoxin (reduced) => DUDP C9H11N2O11P2 + H2O + Glutaredoxin (oxidized) in the cytosol. Ribonucleoside-diphosphate reductase (UDP) (glutaredoxin), no gene assigned.
- H+ + ATP C10H12N5O13P3 + Nicotinate D-ribonucleotide <=> Diphosphate + Deamino-NAD+ in the cytosol. Nicotinate-nucleotide adenylyltransferase (EC 2.7.7.1, 2.7.7.18), no gene assigned.
- H2O + 2',3'-Cyclic GMP => Guanosine 3 phosphate C10H12N5O8P + H+ in the periplasm. 2',3'-cyclic-nucleotide phosphodiesterase (GMP) (periplasm) (EC 3.1.4.16), no gene assigned.
- Guanosine 3 phosphate C10H12N5O8P + H2O => Phosphate + Guanosine in the periplasm. 3'-nucleotidase (GMP) (periplasm) (EC 3.1.3.6), no gene assigned.
- P1,P5-Bis(5'-adenosyl) pentaphosphate + H2O => ADP C10H12N5O10P2 + ATP C10H12N5O13P3 + 2 H+ in the cytosol. Ap5A hydrolase (EC 3.6.1.61), no gene assigned.
- ATP C10H12N5O13P3 + DGMP C10H12N5O7P <=> ADP C10H12N5O10P2 + DGDP C10H12N5O10P2 in the cytosol. Deoxyguanylate kinase (dGMP:ATP) (EC 2.7.4.12, 2.7.4.13, 2.7.4.8), no gene assigned.
- ATP C10H12N5O13P3 + DGDP C10H12N5O10P2 <=> ADP C10H12N5O10P2 + DGTP C10H12N5O13P3 in the cytosol. Nucleoside-diphosphate kinase (ATP:dGDP) (EC 2.7.4.6), no gene assigned.
- DGTP C10H12N5O13P3 + Pyruvate <=> Phosphoenolpyruvate + DGDP C10H12N5O10P2 in the cytosol. Pyruvate kinase(3) (EC 2.7.1.40), no gene assigned.
- GTP C10H12N5O14P3 + Pyruvate <=> Phosphoenolpyruvate + GDP C10H12N5O11P2 in the cytosol. Pyruvate kinase(2) (EC 2.7.1.40), no gene assigned.
- DGTP C10H12N5O13P3 + H2O => Inorganic triphosphate + Deoxyguanosine in the cytosol. Nucleoside triphosphate tripolyhydrolase (EC 3.1.5.1), no gene assigned.
- 2 H+ + 2 Flavodoxin reduced + GTP C10H12N5O14P3 => DGTP C10H12N5O13P3 + 2 Flavodoxin semi oxidized + H2O in the cytosol. Ribonucleoside-triphosphate reductase (GTP) (flavodoxin), no gene assigned.
- AMP C10H12N5O7P + ATP C10H12N5O13P3 <=> 2 ADP C10H12N5O10P2 in the cytosol. Adenylate kinase (EC 2.7.4.3), no gene assigned.
- ITP C10H11N4O14P3 + AMP C10H12N5O7P <=> ADP C10H12N5O10P2 + IDP C10H11N4O11P2 in the cytosol. Adentylate kinase (ITP), no gene assigned.
- AMP C10H12N5O7P + GTP C10H12N5O14P3 <=> ADP C10H12N5O10P2 + GDP C10H12N5O11P2 in the cytosol. Adentylate kinase (GTP) (EC 2.7.4.10, 2.7.4.4), no gene assigned.
- DITP(4-) + H2O => H+ + Diphosphate + DIMP C10H12N4O7P in the cytosol. Nucleoside triphosphate pyrophosphorylase (ditp) (EC 3.6.1.-, 3.6.1.66), no gene assigned.
- DIMP C10H12N4O7P + H2O => Phosphate + Deoxyinosine in the cytosol. 5'-nucleotidase (dIMP), no gene assigned.
- XTP + H2O => H+ + Diphosphate + Xanthosine 5'-phosphate in the cytosol. Nucleoside triphosphate pyrophosphorylase (xtp) (EC 3.6.1.-, 3.6.1.66), no gene assigned.
- Nicotinamide adenine dinucleotide - reduced + Peroxyaminoacrylate => 3-Aminoacrylate + Nicotinamide adenine dinucleotide + H2O in the cytosol. Peroxyaminoacrylate reductase, no gene assigned.
- 3-Aminoacrylate + H+ + H2O => Malonate semialdehyde + Ammonium in the cytosol. 3-aminoacrylate hydrolase (EC 3.5.1.-), no gene assigned.
- H+ + Malonate semialdehyde + Nicotinamide adenine dinucleotide phosphate - reduced => Nicotinamide adenine dinucleotide phosphate + 3-Hydroxypropanoate in the cytosol. Malonic semialdehyde reductase (EC 1.1.1.-, 1.1.1.298), no gene assigned.
- ADPribose C15H21N5O14P2 + H2O => 2 H+ + AMP C10H12N5O7P + Alpha-D-Ribose 5-phosphate in the cytosol. ADPribose diphosphatase (EC 3.6.1.13), no gene assigned.
- GDP C10H12N5O11P2 + Reduced thioredoxin => Oxidized thioredoxin + DGDP C10H12N5O10P2 + H2O in the cytosol. Ribonucleoside-diphosphate reductase (GDP) (EC 1.17.4.1), no gene assigned.
- ADP C10H12N5O10P2 + Reduced thioredoxin => Oxidized thioredoxin + DADP C10H12N5O9P2 + H2O in the cytosol. Ribonucleoside-diphosphate reductase (ADP) (EC 1.17.4.1), no gene assigned.
- 2',3'-Cyclic CMP + H2O => 3 CMP C9H12N3O8P + H+ in the periplasm. 2',3'-cyclic-nucleotide phosphodiesterase (CMP) (periplasm) (EC 3.1.4.16), no gene assigned.
- 3 CMP C9H12N3O8P + H2O => Phosphate + Cytidine in the periplasm. 3'-nucleotidase (CMP) (periplasm) (EC 3.1.3.6), no gene assigned.
- ATP C10H12N5O13P3 => Diphosphate + CAMP C10H11N5O6P in the cytosol. Adenylate cyclase (EC 4.6.1.1), no gene assigned.
- ITP C10H11N4O14P3 + H2O => H+ + IDP C10H11N4O11P2 + Phosphate in the cytosol. Nucleoside-triphosphatase (ITP) (EC 3.6.1, 3.6.1.5), no gene assigned.
- ATP C10H12N5O13P3 + Reduced thioredoxin => Oxidized thioredoxin + DATP C10H12N5O12P3 + H2O in the cytosol. Ribonucleoside triphosphate reductase  ATP (EC 1.17.4.2), no gene assigned.
- GTP C10H12N5O14P3 + Reduced thioredoxin => Oxidized thioredoxin + DGTP C10H12N5O13P3 + H2O in the cytosol. Ribonucleoside triphosphate reductase  GTP (EC 1.17.4.2), no gene assigned.
- GTP C10H12N5O14P3 + H2O => Inorganic triphosphate + Guanosine in the cytosol. Nucleoside triphosphate tripolyhydrolase, no gene assigned.
- AMP C10H12N5O7P + H2O => Alpha-D-Ribose 5-phosphate + Adenine in the cytosol. AMP nucleosidase (EC 3.2.2.4), no gene assigned.
- P1,P4-Bis(5'-guanosyl) tetraphosphate + H2O => 2 H+ + 2 GDP C10H12N5O11P2 in the cytosol. Gp4G hydrolase, no gene assigned.
- H+ + H2O + Cytosine => Uracil + Ammonium in the cytosol. Cytosine deaminase (EC 3.5.4.1), no gene assigned.
- Glutaredoxin (reduced) + GDP C10H12N5O11P2 => DGDP C10H12N5O10P2 + H2O + Glutaredoxin (oxidized) in the cytosol. Ribonucleoside-diphosphate reductase (GDP) (glutaredoxin), no gene assigned.
- AMP C10H12N5O7P + H2O => Phosphate + Adenosine in the cytosol. 5'-nucleotidase (AMP) (EC 3.1.3.5), no gene assigned.
- ATP C10H12N5O13P3 + Adenosine => ADP C10H12N5O10P2 + AMP C10H12N5O7P + H+ in the cytosol. Adenosine kinase (EC 2.7.1.20, 2.7.1.74), no gene assigned.
- H+ + H2O + Adenosine => Inosine + Ammonium in the cytosol. Adenosine deaminase (EC 3.5.4.4), no gene assigned.
- DGMP C10H12N5O7P + H2O => Phosphate + Deoxyguanosine in the cytosol. 5'-nucleotidase (dGMP) (EC 3.1.3.5, 3.1.3.89), no gene assigned.
- H2O + UMP C9H11N2O9P => Uridine + Phosphate in the cytosol. 5'-nucleotidase (UMP) (EC 3.1.3.5), no gene assigned.
- ADP C10H12N5O10P2 + Glutaredoxin (reduced) => DADP C10H12N5O9P2 + H2O + Glutaredoxin (oxidized) in the cytosol. Ribonucleoside-diphosphate reductase (ADP) (glutaredoxin), no gene assigned.
- ITP C10H11N4O14P3 + H2O => H+ + Diphosphate + IMP C10H11N4O8P in the cytosol. Nucleoside triphosphate pyrophosphorylase (itp) (EC 3.6.1.-, 3.6.1.8, 3.6.1.9), no gene assigned.
- 2',3'-Cyclic AMP + H2O => H+ + 3 AMP C10H12N5O7P in the periplasm. 2',3'-cyclic-nucleotide phosphodiesterase (AMP) (periplasm) (EC 3.1.4.16), no gene assigned.
- H2O + 3 AMP C10H12N5O7P => Phosphate + Adenosine in the periplasm. 3'-nucleotidase (AMP) (periplasm) (EC 3.1.3.6), no gene assigned.
- GTP C10H12N5O14P3 + H2O => H+ + Phosphate + GDP C10H12N5O11P2 in the cytosol. Nucleoside-triphosphatase (GTP) (EC 3.6.1.15, 3.6.1.5, 3.6.5.1), no gene assigned.
- CMP C9H12N3O8P + ATP C10H12N5O13P3 <=> ADP C10H12N5O10P2 + CDP C9H12N3O11P2 in the cytosol. Cytidylate kinase (CMP) (EC 2.7.4.14, 2.7.4.25), no gene assigned.
- ATP C10H12N5O13P3 + CDP C9H12N3O11P2 <=> ADP C10H12N5O10P2 + CTP C9H12N3O14P3 in the cytosol. Nucleoside-diphosphate kinase (ATP:CDP) (EC 2.7.4.6), no gene assigned.
- 2 H+ + 2 Flavodoxin reduced + CTP C9H12N3O14P3 => 2 Flavodoxin semi oxidized + DCTP C9H12N3O13P3 + H2O in the cytosol. Ribonucleoside-triphosphate reductase (CTP) (flavodoxin), no gene assigned.
- ATP C10H12N5O13P3 + DCDP C9H12N3O10P2 <=> ADP C10H12N5O10P2 + DCTP C9H12N3O13P3 in the cytosol. Nucleoside-diphosphate kinase (ATP:dCDP) (EC 2.7.4.6), no gene assigned.
- H+ + DCTP C9H12N3O13P3 + H2O => DUTP C9H11N2O14P3 + Ammonium in the cytosol. DCTP deaminase (EC 3.5.4.13), no gene assigned.
- DCTP C9H12N3O13P3 + H2O => H+ + Diphosphate + DCMP C9H12N3O7P in the cytosol. Nucleoside triphosphate pyrophosphorylase (dctp) (EC 3.6.1.12, 3.6.1.65, 3.6.1.9), no gene assigned.
- ATP C10H12N5O13P3 + DCMP C9H12N3O7P <=> ADP C10H12N5O10P2 + DCDP C9H12N3O10P2 in the cytosol. Cytidylate kinase (dCMP) (EC 2.7.4.13, 2.7.4.14, 2.7.4.25), no gene assigned.
- DCMP C9H12N3O7P + H2O => Phosphate + Deoxycytidine in the cytosol. 5'-nucleotidase (dCMP) (EC 3.1.3.5, 3.1.3.89), no gene assigned.
- Reduced thioredoxin + CTP C9H12N3O14P3 => Oxidized thioredoxin + DCTP C9H12N3O13P3 + H2O in the cytosol. Ribonucleoside triphosphate reductase  CTP (EC 1.17.4.2), no gene assigned.
- H2O + CTP C9H12N3O14P3 => CMP C9H12N3O8P + H+ + Diphosphate in the cytosol. Nucleoside triphosphate pyrophosphorylase (ctp) (EC 3.6.1.65, 3.6.1.8, 3.6.1.9), no gene assigned.
- CMP C9H12N3O8P + H2O => Phosphate + Cytidine in the cytosol. 5'-nucleotidase (CMP) (EC 3.1.3.5, 3.1.3.91), no gene assigned.
- H2O + CTP C9H12N3O14P3 => H+ + CDP C9H12N3O11P2 + Phosphate in the cytosol. Nucleoside-triphosphatase (CTP) (EC 3.6.1.15, 3.6.1.5), no gene assigned.
- CDP C9H12N3O11P2 + Reduced thioredoxin => Oxidized thioredoxin + DCDP C9H12N3O10P2 + H2O in the cytosol. Ribonucleoside-diphosphate reductase (CDP) (EC 1.17.4.1), no gene assigned.
- Glutaredoxin (reduced) + CDP C9H12N3O11P2 => DCDP C9H12N3O10P2 + H2O + Glutaredoxin (oxidized) in the cytosol. Ribonucleoside-diphosphate reductase (CDP) (glutaredoxin), no gene assigned.

Subsystem: Nucleotide Salvage Pathway